tetrahydrofolate biosynthesis II in Faecalibacterium taiwanense
Subsystem of faecalibacterium_taiwanense (brovolia/bacmodel), a genome-scale metabolic model of Faecalibacterium taiwanense. It holds 4 reactions and 1 gene.

reaction | equation | compartment | EC | gene rule | PMID
rxn01210_c0: 10-Formyltetrahydrofolate:L-glutamate ligase (ADP-forming) | ATP + L-Glutamate + 10-Formyltetrahydrofolate → Phosphate + H+ + ADP + 10-Formyl-THF-L-glutamate | cytosol | 6.3.2.12 | scaffold8_size144476_20 | -
rxn02200_c0: 2-amino-4-hydroxy-6-hydroxymethyl-7,8-dihydropteridine:4-aminobenzoate 2-amino-4-hydroxydihydropteridine-6-methenyltransferase | ABEE + 6-hydroxymethyl dihydropterin → H2O + Dihydropteroate | cytosol | 2.5.1.15 | - | -
rxn01603_c0: 7,8-dihydropteroate:L-glutamate ligase (ADP-forming) | ATP + L-Glutamate + Dihydropteroate → Phosphate + H+ + ADP + Dihydrofolate | cytosol | 6.3.2.12 | scaffold8_size144476_20 | -
rxn02201_c0: 2-amino-4-hydroxy-6-hydroxymethyl-7,8-dihydropteridine-diphosphate:4-aminobenzoate 2-amino-4-hydroxydihydropteridine-6-methenyltransferase | ABEE + 2-Amino-4-hydroxy-6-hydroxymethyl-7-8-dihydropteridinediphosphate → PPi + H+ + Dihydropteroate | cytosol | 2.5.1.15 | - | -